# Novobiocin biosynthesis - Bifidobacterium bifidum BGN4
KEGG pathway bbf00401
Organism: Bifidobacterium bifidum BGN4 (Prokaryotes > Bacteria > Actinomycetota > Bifidobacterium)
Genes are placed on KEGG's reference pathway by orthology. The organism may not use every step.
Class: Metabolism > Biosynthesis of other secondary metabolites

Reactions
  L-Tyrosine <=> 3-(4-Hydroxyphenyl)pyruvate. L-Tyrosine + 2-Oxoglutarate <=> 3-(4-Hydroxyphenyl)pyruvate + L-Glutamate (R00734, EC 2.6.1.1, 2.6.1.9). Catalysed by aspartate aminotransferase: aspC (BBB_0239); histidinol-phosphate aminotransferase: hisC (BBB_0506); aspartate aminotransferase: patA (BBB_0274).
  Prephenate => 3-(4-Hydroxyphenyl)pyruvate. Prephenate + NAD+ <=> 3-(4-Hydroxyphenyl)pyruvate + CO2 + NADH + H+ (R01728, EC 1.3.1.12). Catalysed by prephenate dehydrogenase: tyrA (BBB_0590).
